Cardiolipin Biosynthesis CL(i-15:0/19:0/23:0/25:0) (SMP0328316, PW334005)

Organism: Mus musculus
Category: Metabolite Pathway / Metabolic
Propagated by homology from PW247553

Description:
Cardiolipin (CL) is an important component of the inner mitochondrial membrane where it constitutes about 20% of the total lipid composition. It is essential for the optimal function of numerous enzymes that are involved in mitochondrial energy metabolism (Wikipedia). Cardiolipin biosynthesis occurs mainly in the mitochondria, but there also exists an alternative synthesis route for CDP-diacylglycerol that takes place in the endoplasmic reticulum. This second route may supplement this pathway. All membrane-localized enzymes are coloured dark green in the image. First, dihydroxyacetone phosphate (or glycerone phosphate) from glycolysis is used by the cytosolic enzyme glycerol-3-phosphate dehydrogenase [NAD(+)] to synthesize sn-glycerol 3-phosphate. Second, the mitochondrial outer membrane enzyme glycerol-3-phosphate acyltransferase esterifies an acyl-group to the sn-1 position of sn-glycerol 3-phosphate to form 1-acyl-sn-glycerol 3-phosphate (lysophosphatidic acid or LPA). Third, the enzyme 1-acyl-sn-glycerol-3-phosphate acyltransferase converts LPA into phosphatidic acid (PA or 1,2-diacyl-sn-glycerol 3-phosphate) by esterifying an acyl-group to the sn-2 position of the glycerol backbone. PA is then transferred to the inner mitochondrial membrane to continue cardiolipin synthesis. Fourth, magnesium-dependent phosphatidate cytidylyltransferase catalyzes the conversion of PA into CDP-diacylglycerol. Fifth, CDP-diacylglycerol--glycerol-3-phosphate 3-phosphatidyltransferase synthesizes phosphatidylglycerophosphate (PGP). Sixth, phosphatidylglycerophosphatase and protein-tyrosine phosphatase dephosphorylates PGP to form phosphatidylglycerol (PG). Last, cardiolipin synthase catalyzes the synthesis of cardiolipin by transferring a phosphatidyl group from a second CDP-diacylglycerol to PG. It requires a divalent metal cation cofactor.

Proteins:
Glycerol-3-phosphate dehydrogenase [NAD(+)], cytoplasmic (Gpd1, P13707); Glycerol-3-phosphate dehydrogenase [NAD(+)], cytoplasmic (Gpd1, Q5DTS5); 1-Acyl-sn-glycerol-3-phosphate acyltransferase epsilon (Agpat5, Q9D1E8); 1-acyl-sn-glycerol-3-phosphate acyltransferase epsilon (Agpat5, Q8CGN6); Phosphatidate cytidylyltransferase 2 (Cds2, Q99L43); Phosphatidate cytidylyltransferase 2 (Cds2, Q6NSU1); CDP-diacylglycerol--glycerol-3-phosphate 3-phosphatidyltransferase, mitochondrial (Pgs1, Q8BHF7); CDP-diacylglycerol--glycerol-3-phosphate 3-phosphatidyltransferase, mitochondrial (Pgs1, Q8R4R7); Phosphatidylglycerophosphatase and protein-tyrosine phosphatase 1 (Ptpmt1, Q66GT5); Phosphatidylglycerophosphatase and protein-tyrosine phosphatase 1 (Ptpmt1, Q9D622); Glycerol-3-phosphate acyltransferase; Cardiolipin synthase

Genes in the diagram:
Gpam, Crls1

Metabolites:
Coenzyme A; Cytidine monophosphate; Cytidine triphosphate; Dihydroxyacetone phosphate; Glycerol 3-phosphate; Hydrogen Ion; Isopentadecanoyl-CoA; LysoPA(i-15:0/0:0); NAD; NADH; Nonadecanoyl-CoA; PG(16:0/16:0); Phosphate; Pyrophosphate; Water

Reactions among these elements:
1. Dihydroxyacetone phosphate + NADH => Glycerol 3-phosphate + NAD; enzyme: Glycerol-3-phosphate dehydrogenase [NAD(+)], cytoplasmic (Gpd1)
2. Isopentadecanoyl-CoA + Glycerol 3-phosphate => Coenzyme A + LysoPA(i-15:0/0:0); enzyme: Glycerol-3-phosphate acyltransferase

References:
PMID 3027100, PMID 3755721, PMID 3015943, PMID 1721057, PMID 16682971, PMID 16141072